blankName (saracardoso/Metabolic_Models): Fatty acid activation (cytosolic)
Organism: Homo sapiens
67 reactions and 17 genes.

1. MAR00156, EC 6.2.1.2
   AMP + butyryl-CoA + PPi ⇌ ATP + butyrate + CoA  (cytosol)
   Genes: ACSM3 or ACSM2B or ACSM1 or ACSM5 or ACSM2A or ACSM4

2. MAR00165, EC 6.2.1.2
   AMP + pentanoyl-CoA + PPi ⇌ ATP + CoA + valeric acid  (cytosol)
   Genes: ACSM3 or ACSM2B or ACSM1 or ACSM5 or ACSM2A or ACSM4

3. MAR00168, EC 6.2.1.2
   AMP + hexanoyl-CoA + PPi ⇌ ATP + CoA + hexanoic acid  (cytosol)
   Genes: ACSM3 or ACSM2B or ACSM1 or ACSM5 or ACSM2A or ACSM4

4. MAR00171, EC 6.2.1.2
   AMP + heptanoyl-CoA + PPi → ATP + CoA + heptylic acid  (cytosol)
   Genes: ACSM3 or ACSM2B or ACSM1 or ACSM5 or ACSM2A or ACSM4 Closed in the default model.

5. MAR00174, EC 6.2.1.2
   AMP + octanoyl-CoA + PPi ⇌ ATP + CoA + octanoic acid  (cytosol)
   Genes: ACSM3 or ACSM2B or ACSM1 or ACSM5 or ACSM2A or ACSM4

6. MAR00177, EC 6.2.1.2
   AMP + nonanoyl-CoA + PPi → ATP + CoA + nonanoic acid  (cytosol)
   Genes: ACSM3 or ACSM2B or ACSM1 or ACSM5 or ACSM2A or ACSM4 Closed in the default model.

7. MAR00180, EC 6.2.1.2
   AMP + decanoyl-CoA + PPi ⇌ ATP + CoA + decanoic acid  (cytosol)
   Genes: ACSM3 or ACSM2B or ACSM1 or ACSM5 or ACSM2A or ACSM4

8. MAR00184, EC 6.2.1.2
   AMP + PPi + undecanoyl-CoA → ATP + CoA + undecylic acid  (cytosol)
   Genes: ACSM3 or ACSM2B or ACSM1 or ACSM5 or ACSM2A or ACSM4 Closed in the default model.

9. MAR00188, EC 6.2.1.3
   AMP + lauroyl-CoA + PPi → ATP + CoA + lauric acid  (cytosol)
   Genes: ACSL4 or ACSBG1 or ACSL3 or ACSBG2 or SLC27A2 or ACSL1 or ACSL6 or ACSL5 or MEIKIN Closed in the default model.

10. MAR00192, EC 6.2.1.3
   AMP + PPi + tridecanoyl-CoA ⇌ ATP + CoA + tridecylic acid  (cytosol)
   Genes: ACSL4 or ACSBG1 or ACSL3 or ACSBG2 or SLC27A2 or ACSL1 or ACSL6 or ACSL5 or MEIKIN

11. MAR00196, EC 6.2.1.3
   AMP + myristoyl-CoA + PPi ⇌ ATP + CoA + myristic acid  (cytosol)
   Genes: ACSL4 or ACSBG1 or ACSL3 or ACSBG2 or SLC27A2 or ACSL1 or ACSL6 or ACSL5 or MEIKIN

12. MAR00200, EC 6.2.1.3
   (9E)-tetradecenoic acid + ATP + CoA → (9E)-tetradecenoyl-CoA + AMP + PPi  (cytosol)
   Genes: ACSL4 or ACSBG1 or ACSL3 or ACSBG2 or SLC27A2 or ACSL1 or ACSL6 or ACSL5 or MEIKIN Closed in the default model.

13. MAR00204, EC 6.2.1.3
   (7Z)-tetradecenoic acid + ATP + CoA → (7Z)-tetradecenoyl-CoA + AMP + PPi  (cytosol)
   Genes: ACSL4 or ACSBG1 or ACSL3 or ACSBG2 or SLC27A2 or ACSL1 or ACSL6 or ACSL5 or MEIKIN Closed in the default model.

14. MAR00209, EC 6.2.1.3
   5-tetradecenoyl-CoA + AMP + PPi → ATP + CoA + physeteric acid  (cytosol)
   Genes: ACSL4 or ACSBG1 or ACSL3 or ACSBG2 or SLC27A2 or ACSL1 or ACSL6 or ACSL5 or MEIKIN Closed in the default model.

15. MAR00213, EC 6.2.1.3
   AMP + pentadecanoyl-CoA + PPi ⇌ ATP + CoA + pentadecylic acid  (cytosol)
   Genes: ACSL4 or ACSBG1 or ACSL3 or ACSBG2 or SLC27A2 or ACSL1 or ACSL6 or ACSL5 or MEIKIN

16. MAR00217, EC 6.2.1.3
   AMP + palmitoyl-CoA + PPi → ATP + CoA + palmitate  (cytosol)
   Genes: ACSL4 or ACSBG1 or ACSL3 or ACSBG2 or SLC27A2 or ACSL1 or ACSL6 or ACSL5 or MEIKIN
   Evidence: PMID 8584017, 10548543, 17379924, 17681178, 10548543 Closed in the default model.

17. MAR00226, EC 6.2.1.3
   AMP + palmitoleoyl-CoA + PPi → ATP + CoA + palmitolate  (cytosol)
   Genes: ACSL4 or ACSBG1 or ACSL3 or ACSBG2 or SLC27A2 or ACSL1 or ACSL6 or ACSL5 or MEIKIN
   Evidence: PMID 8584017, 9784915, 10479480 Closed in the default model.

18. MAR00233, EC 6.2.1.3
   7-hexadecenoyl-CoA + AMP + PPi ⇌ 7-palmitoleic acid + ATP + CoA  (cytosol)
   Genes: ACSL4 or ACSBG1 or ACSL3 or ACSBG2 or SLC27A2 or ACSL1 or ACSL6 or ACSL5 or MEIKIN

19. MAR00237, EC 6.2.1.3
   AMP + heptadecanoyl-CoA + PPi ⇌ ATP + CoA + margaric acid  (cytosol)
   Genes: ACSL4 or ACSBG1 or ACSL3 or ACSBG2 or SLC27A2 or ACSL1 or ACSL6 or ACSL5 or MEIKIN

20. MAR00241, EC 6.2.1.3
   (10Z)-heptadecenoic acid + ATP + CoA ⇌ (10Z)-heptadecenoyl-CoA + AMP + PPi  (cytosol)
   Genes: ACSL4 or ACSBG1 or ACSL3 or ACSBG2 or SLC27A2 or ACSL1 or ACSL6 or ACSL5 or MEIKIN

21. MAR00245, EC 6.2.1.3
   9-heptadecenoyl-CoA + AMP + PPi ⇌ 9-heptadecylenic acid + ATP + CoA  (cytosol)
   Genes: ACSL4 or ACSBG1 or ACSL3 or ACSBG2 or SLC27A2 or ACSL1 or ACSL6 or ACSL5 or MEIKIN

22. MAR00249, EC 6.2.1.3
   AMP + PPi + stearoyl-CoA → ATP + CoA + stearate  (cytosol)
   Genes: ACSL4 or ACSBG1 or ACOT2 or ACSL3 or ACSBG2 or SLC27A2 or ACSL1 or ACSL6 or ACOT4 or ACSL5 or MEIKIN
   Evidence: PMID 8584017 Closed in the default model.

23. MAR00255, EC 6.2.1.3
   (13Z)-octadecenoic acid + ATP + CoA → (13Z)-octadecenoyl-CoA + AMP + PPi  (cytosol)
   Genes: ACSL4 or ACSBG1 or ACSL3 or ACSBG2 or SLC27A2 or ACSL1 or ACSL6 or ACSL5 or MEIKIN Closed in the default model.

24. MAR00271, EC 6.2.1.3
   (13Z)-octadecenoyl-CoA + AMP + PPi → (7Z)-octadecenoic acid + ATP + CoA  (cytosol)
   Genes: ACSL4 or ACSBG1 or ACSL3 or ACSBG2 or SLC27A2 or ACSL1 or ACSL6 or ACSL5 or MEIKIN Closed in the default model.

25. MAR00259, EC 6.2.1.3
   AMP + cis-vaccenoyl-CoA + PPi ⇌ ATP + cis-vaccenic acid + CoA  (cytosol)
   Genes: ACSL4 or ACSBG1 or ACSL3 or ACSBG2 or SLC27A2 or ACSL1 or ACSL6 or ACSL5 or MEIKIN

26. MAR00263, EC 6.2.1.3
   ATP + CoA + oleate → AMP + oleoyl-CoA + PPi  (cytosol)
   Genes: ACSL4 or ACSBG1 or ACSL3 or ACSBG2 or SLC27A2 or ACSL1 or ACSL6 or ACSL5 or MEIKIN
   Evidence: PMID 8584017 Closed in the default model.

27. MAR00267, EC 6.2.1.3
   (9E)-octadecenoyl-CoA + AMP + PPi → ATP + CoA + elaidate  (cytosol)
   Genes: ACSL4 or ACSBG1 or ACSL3 or ACSBG2 or SLC27A2 or ACSL1 or ACSL6 or ACSL5 or MEIKIN Closed in the default model.

28. MAR00275, EC 6.2.1.3
   (6Z,9Z)-octadecadienoic acid + ATP + CoA ⇌ (6Z,9Z)-octadecadienoyl-CoA + AMP + PPi  (cytosol)
   Genes: ACSL4 or ACSBG1 or ACSL3 or ACSBG2 or SLC27A2 or ACSL1 or ACSL6 or ACSL5 or MEIKIN

29. MAR00279, EC 6.2.1.3
   AMP + nonadecanoyl-CoA + PPi ⇌ ATP + CoA + nonadecylic acid  (cytosol)
   Genes: ACSL4 or ACSBG1 or ACSL3 or ACSBG2 or SLC27A2 or ACSL1 or ACSL6 or ACSL5 or MEIKIN

30. MAR00283, EC 6.2.1.3
   AMP + eicosanoyl-CoA + PPi → ATP + CoA + eicosanoate  (cytosol)
   Genes: ACSL4 or ACSBG1 or ACSL3 or ACSBG2 or SLC27A2 or ACSL1 or ACSL6 or ACSL5 or MEIKIN Closed in the default model.

31. MAR00289, EC 6.2.1.3
   (13Z)-eicosenoic acid + ATP + CoA ⇌ (13Z)-eicosenoyl-CoA + AMP + PPi  (cytosol)
   Genes: ACSL4 or ACSBG1 or ACSL3 or ACSBG2 or SLC27A2 or ACSL1 or ACSL6 or ACSL5 or MEIKIN

32. MAR00293, EC 6.2.1.3
   (11Z)-eicosenoyl-CoA + AMP + PPi ⇌ ATP + cis-gondoic acid + CoA  (cytosol)
   Genes: ACSL4 or ACSBG1 or ACSL3 or ACSBG2 or SLC27A2 or ACSL1 or ACSL6 or ACSL5 or MEIKIN

33. MAR00297, EC 6.2.1.3
   9-eicosenoic acid + ATP + CoA ⇌ 9-eicosenoyl-CoA + AMP + PPi  (cytosol)
   Genes: ACSL4 or ACSBG1 or ACSL3 or ACSBG2 or SLC27A2 or ACSL1 or ACSL6 or ACSL5 or MEIKIN

34. MAR00301, EC 6.2.1.3
   (8Z,11Z)-eicosadienoyl-CoA + AMP + PPi ⇌ 8,11-eicosadienoic acid + ATP + CoA  (cytosol)
   Genes: ACSL4 or ACSBG1 or ACSL3 or ACSBG2 or SLC27A2 or ACSL1 or ACSL6 or ACSL5 or MEIKIN

35. MAR00305, EC 6.2.1.3
   (5Z,8Z,11Z)-eicosatrienoyl-CoA + AMP + PPi ⇌ ATP + CoA + mead acid  (cytosol)
   Genes: ACSL4 or ACSBG1 or ACSL3 or ACSBG2 or SLC27A2 or ACSL1 or ACSL6 or ACSL5 or MEIKIN

36. MAR00309, EC 6.2.1.3
   AMP + heneicosanoyl-CoA + PPi ⇌ ATP + CoA + henicosanoic acid  (cytosol)
   Genes: ACSL4 or ACSBG1 or ACSL3 or ACSBG2 or SLC27A2 or ACSL1 or ACSL6 or ACSL5 or MEIKIN

37. MAR00313, EC 6.2.1.3
   AMP + docosanoyl-CoA + PPi ⇌ ATP + behenic acid + CoA  (cytosol)
   Genes: ACSL4 or ACSBG1 or ACSL3 or ACSBG2 or SLC27A2 or ACSL1 or ACSL6 or ACSL5 or MEIKIN

38. MAR00319, EC 6.2.1.3
   (13Z)-docosenoyl-CoA + AMP + PPi ⇌ ATP + cis-erucic acid + CoA  (cytosol)
   Genes: ACSL4 or ACSBG1 or ACSL3 or ACSBG2 or SLC27A2 or ACSL1 or ACSL6 or ACSL5 or MEIKIN

39. MAR00323, EC 6.2.1.3
   (11Z)-docosenoyl-CoA + AMP + PPi ⇌ ATP + cis-cetoleic acid + CoA  (cytosol)
   Genes: ACSL4 or ACSBG1 or ACSL3 or ACSBG2 or SLC27A2 or ACSL1 or ACSL6 or ACSL5 or MEIKIN

40. MAR00327, EC 6.2.1.3
   AMP + PPi + tricosanoyl-CoA → ATP + CoA + tricosanoic acid  (cytosol)
   Genes: ACSL4 or ACSBG1 or ACSL3 or ACSBG2 or SLC27A2 or ACSL1 or ACSL6 or ACSL5 or MEIKIN Closed in the default model.

41. MAR00331, EC 6.2.1.3
   AMP + PPi + tetracosanoyl-CoA → ATP + CoA + lignocerate  (cytosol)
   Genes: ACSL4 or ACSBG1 or ACSL3 or ACSBG2 or SLC27A2 or ACSL1 or ACSL6 or ACSL5 or MEIKIN Closed in the default model.

42. MAR00337, EC 6.2.1.3
   (15Z)-tetracosenoyl-CoA + AMP + PPi ⇌ ATP + CoA + nervonic acid  (cytosol)
   Genes: ACSL4 or ACSBG1 or ACSL3 or ACSBG2 or SLC27A2 or ACSL1 or ACSL6 or ACSL5 or MEIKIN

43. MAR00341, EC 6.2.1.3
   AMP + hexacosanoyl-CoA + PPi ⇌ ATP + cerotic acid + CoA  (cytosol)
   Genes: ACSL4 or ACSBG1 or ACSL3 or ACSBG2 or SLC27A2 or ACSL1 or ACSL6 or ACSL5 or MEIKIN

44. MAR00345, EC 6.2.1.3
   AMP + hexacosenoyl-CoA + PPi ⇌ ATP + CoA + ximenic acid  (cytosol)
   Genes: ACSL4 or ACSBG1 or ACSL3 or ACSBG2 or SLC27A2 or ACSL1 or ACSL6 or ACSL5 or MEIKIN

45. MAR00349, EC 6.2.1.3
   AMP + linolenoyl-CoA + PPi ⇌ ATP + CoA + linolenate  (cytosol)
   Genes: ACSL4 or ACSBG1 or ACSL3 or ACSBG2 or SLC27A2 or ACSL1 or ACSL6 or ACSL5 or MEIKIN

46. MAR00353, EC 6.2.1.3
   (6Z,9Z,12Z,15Z)-octadecatetraenoyl-CoA + AMP + PPi ⇌ ATP + CoA + stearidonic acid  (cytosol)
   Genes: ACSL4 or ACSBG1 or ACSL3 or ACSBG2 or SLC27A2 or ACSL1 or ACSL6 or ACSL5 or MEIKIN

47. MAR00357, EC 6.2.1.3
   (8Z,11Z,14Z,17Z)-eicosatetraenoyl-CoA + AMP + PPi ⇌ ATP + CoA + omega-3-arachidonic acid  (cytosol)
   Genes: ACSL4 or ACSBG1 or ACSL3 or ACSBG2 or SLC27A2 or ACSL1 or ACSL6 or ACSL5 or MEIKIN

48. MAR00361, EC 6.2.1.3
   (5Z,8Z,11Z,14Z,17Z)-eicosapentaenoyl-CoA + AMP + PPi → ATP + CoA + EPA  (cytosol)
   Genes: ACSL4 or ACSBG1 or ACSL3 or ACSBG2 or SLC27A2 or ACSL1 or ACSL6 or ACSL5 or MEIKIN
   Evidence: PMID 10479480, 9784915, 10479480, 9784915 Closed in the default model.

49. MAR00365, EC 6.2.1.3
   (7Z,10Z,13Z,16Z,19Z)-docosapentaenoyl-CoA + AMP + PPi ⇌ ATP + CoA + DPA  (cytosol)
   Genes: ACSL4 or ACSBG1 or ACSL3 or ACSBG2 or SLC27A2 or ACSL1 or ACSL6 or ACSL5 or MEIKIN

50. MAR00369, EC 6.2.1.3
   (9Z,12Z,15Z,18Z,21Z)-TPA + ATP + CoA ⇌ (9Z,12Z,15Z,18Z,21Z)-tetracosapentaenoyl-CoA + AMP + PPi  (cytosol)
   Genes: ACSL4 or ACSBG1 or ACSL3 or ACSBG2 or SLC27A2 or ACSL1 or ACSL6 or ACSL5 or MEIKIN

51. MAR00373, EC 6.2.1.3
   (6Z,9Z,12Z,15Z,18Z,21Z)-THA + ATP + CoA ⇌ (6Z,9Z,12Z,15Z,18Z,21Z)-tetracosahexaenoyl-CoA + AMP + PPi  (cytosol)
   Genes: ACSL4 or ACSBG1 or ACSL3 or ACSBG2 or SLC27A2 or ACSL1 or ACSL6 or ACSL5 or MEIKIN
   Evidence: PMID 9784915, 9784915

52. MAR00377, EC 6.2.1.3
   (4Z,7Z,10Z,13Z,16Z,19Z)-docosahexaenoyl-CoA + AMP + PPi ⇌ ATP + CoA + DHA  (cytosol)
   Genes: ACSL4 or ACSBG1 or ACSL3 or ACSBG2 or SLC27A2 or ACSL1 or ACSL6 or ACSL5 or MEIKIN

53. MAR00381, EC 6.2.1.3
   (11Z,14Z,17Z)-eicosatrienoic acid + ATP + CoA ⇌ (11Z,14Z,17Z)-eicosatrienoyl-CoA + AMP + PPi  (cytosol)
   Genes: ACSL4 or ACSBG1 or ACSL3 or ACSBG2 or SLC27A2 or ACSL1 or ACSL6 or ACSL5 or MEIKIN

54. MAR00385, EC 6.2.1.3
   13,16,19-docosatrienoic acid + ATP + CoA ⇌ 13,16,19-docosatrienoyl-CoA + AMP + PPi  (cytosol)
   Genes: ACSL4 or ACSBG1 or ACSL3 or ACSBG2 or SLC27A2 or ACSL1 or ACSL6 or ACSL5 or MEIKIN

55. MAR00389, EC 6.2.1.3
   10,13,16,19-docosatetraenoic acid + ATP + CoA ⇌ 10,13,16,19-docosatetraenoyl-CoA + AMP + PPi  (cytosol)
   Genes: ACSL4 or ACSBG1 or ACSL3 or ACSBG2 or SLC27A2 or ACSL1 or ACSL6 or ACSL5 or MEIKIN

56. MAR00393, EC 6.2.1.3
   12,15,18,21-tetracosatetraenoic acid + ATP + CoA → 12,15,18,21-tetracosatetraenoyl-CoA + AMP + PPi  (cytosol)
   Genes: ACSL4 or ACSBG1 or ACSL3 or ACSBG2 or SLC27A2 or ACSL1 or ACSL6 or ACSL5 or MEIKIN Closed in the default model.

57. MAR00397, EC 6.2.1.3
   AMP + linoleoyl-CoA + PPi ⇌ ATP + CoA + linoleate  (cytosol)
   Genes: ACSL4 or ACSBG1 or ACSL3 or ACSBG2 or SLC27A2 or ACSL1 or ACSL6 or ACSL5 or MEIKIN
   Evidence: PMID 8584017

58. MAR00401, EC 6.2.1.3
   AMP + gamma-linolenoyl-CoA + PPi ⇌ ATP + CoA + gamma-linolenate  (cytosol)
   Genes: ACSL4 or ACSBG1 or ACSL3 or ACSBG2 or SLC27A2 or ACSL1 or ACSL6 or ACSL5 or MEIKIN
   Evidence: PMID 8584017

59. MAR00405, EC 6.2.1.3
   AMP + dihomo-gamma-linolenoyl-CoA + PPi ⇌ ATP + CoA + dihomo-gamma-linolenate  (cytosol)
   Genes: ACSL4 or ACSBG1 or ACSL3 or ACSBG2 or SLC27A2 or ACSL1 or ACSL6 or ACSL5 or MEIKIN

60. MAR00409, EC 6.2.1.3
   AMP + arachidonyl-CoA + PPi → arachidonate + ATP + CoA  (cytosol)
   Genes: ACSL4 or ACSBG1 or ACSL3 or ACSBG2 or SLC27A2 or ACSL1 or ACSL6 or ACSL5 or MEIKIN
   Evidence: PMID 8584017, 12525535, 11889465 Closed in the default model.

61. MAR00413, EC 6.2.1.3
   (7Z,10Z,13Z,16Z)-docosatetraenoyl-CoA + AMP + PPi ⇌ adrenic acid + ATP + CoA  (cytosol)
   Genes: ACSL4 or ACSBG1 or ACSL3 or ACSBG2 or SLC27A2 or ACSL1 or ACSL6 or ACSL5 or MEIKIN

62. MAR00417, EC 6.2.1.3
   (9Z,12Z,15Z,18Z)-TTA + ATP + CoA ⇌ (9Z,12Z,15Z,18Z)-tetracosatetraenoyl-CoA + AMP + PPi  (cytosol)
   Genes: ACSL4 or ACSBG1 or ACSL3 or ACSBG2 or SLC27A2 or ACSL1 or ACSL6 or ACSL5 or MEIKIN

63. MAR00421, EC 6.2.1.3
   (6Z,9Z,12Z,15Z,18Z)-TPA + ATP + CoA ⇌ (6Z,9Z,12Z,15Z,18Z)-tetracosapentaenoyl-CoA + AMP + PPi  (cytosol)
   Genes: ACSL4 or ACSBG1 or ACSL3 or ACSBG2 or SLC27A2 or ACSL1 or ACSL6 or ACSL5 or MEIKIN
   Evidence: PMID 10479480, 9784915, 10479480, 9784915

64. MAR00425, EC 6.2.1.3
   (4Z,7Z,10Z,13Z,16Z)-DPA + ATP + CoA ⇌ (4Z,7Z,10Z,13Z,16Z)-docosapentaenoyl-CoA + AMP + PPi  (cytosol)
   Genes: ACSL4 or ACSBG1 or ACSL3 or ACSBG2 or SLC27A2 or ACSL1 or ACSL6 or ACSL5 or MEIKIN

65. MAR00429, EC 6.2.1.3
   (11Z,14Z)-eicosadienoic acid + ATP + CoA ⇌ (11Z,14Z)-eicosadienoyl-CoA + AMP + PPi  (cytosol)
   Genes: ACSL4 or ACSBG1 or ACSL3 or ACSBG2 or SLC27A2 or ACSL1 or ACSL6 or ACSL5 or MEIKIN

66. MAR00433, EC 6.2.1.3
   (13Z,16Z)-docosadienoic acid + ATP + CoA ⇌ (13Z,16Z)-docosadienoyl-CoA + AMP + PPi  (cytosol)
   Genes: ACSL4 or ACSBG1 or ACSL3 or ACSBG2 or SLC27A2 or ACSL1 or ACSL6 or ACSL5 or MEIKIN

67. MAR00437, EC 6.2.1.3
   10,13,16-docosatrienoyl-CoA + AMP + PPi ⇌ 10,13,16-docosatriynoic acid + ATP + CoA  (cytosol)
   Genes: ACSL4 or ACSBG1 or ACSL3 or ACSBG2 or SLC27A2 or ACSL1 or ACSL6 or ACSL5 or MEIKIN

Genes: ACSM3, ACSM2B, ACSM1, ACSM5, ACSM2A, ACSM4, ACSL4, ACSBG1, ACSL3, ACSBG2, SLC27A2, ACSL1, ACSL6, ACSL5, MEIKIN, ACOT2, ACOT4